One subsystem of AGORA2 Staphylococcus aureus subsp aureus 21252, a genome-scale metabolic model of Staphylococcus aureus subsp aureus 21252, version 2.01: 3 reactions and 4 genes.

1. 4-Hydroxy-L-threonine synthase, EC 4.2.3.1
   Water + O-Phospho-4-hydroxy-L-threonine => 4-Hydroxy-L-threonine + hydrogenphosphate  (cytosol)
   Genes: SA21252_RS10980

2. Erythronate 4-phosphate (4per) dehydrogenase, EC 1.1.1.290
   4-Phospho-D-erythronate + Nicotinamide adenine dinucleotide <=> proton + Nicotinamide adenine dinucleotide - reduced + 2-Oxo-3-hydroxy-4-phosphobutanoate  (cytosol)
   Genes: 904743.3.1837_4.peg

3. Pyridoxine biosynthesis glutamine amidotransferase, EC 2.4.2.-
   Glyceraldehyde 3-phosphate + L-glutamine + D-ribulose 5-phosphate(2-) => L-glutamate + 3 Water + proton + hydrogenphosphate + Pyridoxal 5-phosphate  (cytosol)
   Genes: SA21252_RS09305 or SA21252_RS09300

Genes: SA21252_RS10980, 904743.3.1837_4.peg, SA21252_RS09305, SA21252_RS09300

Subsystem: Vitamin B6 metabolism